Galactose metabolism in Enterococcus faecalis SF26630
Subsystem of AGORA2 Enterococcus faecalis SF26630, a genome-scale metabolic model of Enterococcus faecalis SF26630, version 2.01. It holds 8 reactions and 13 genes.

- 6-Phospho-D-galactose ⇌ D-Tagatose 6-phosphate in the cytosol. galactose-6-phosphate isomerase (EC 5.3.1.26), encoded by UCE_RS12845 or UCE_RS12840.
- H2O + Lactose → D-Galactose + D-glucose in the cytosol. b-galactosidase (EC 3.2.1.23), encoded by UCE_RS12705.
- ATP + D-Galactose → ADP + D-galactopyranose 1-phosphate + H+ in the cytosol. Galactokinase (EC 2.7.1.6), encoded by UCE_RS09515.
- D-galactopyranose 1-phosphate + H+ + UTP ⇌ Diphosphate + UDP-D-galactose(2-) in the cytosol. Galactose-1-Phosphate Uridylyltransferase (EC 2.7.7.10, 2.7.7.64), encoded by UCE_RS17480 or UCE_RS09525.
- UDPglucose ⇌ UDP-D-galactose(2-) in the cytosol. UDPglucose 4-Epimerase (EC 5.1.3.2), encoded by UCE_RS14450 or UCE_RS07400 or UCE_RS17485 or UCE_RS09520.
- D-galactopyranose 1-phosphate + UDPglucose ⇌ D-Glucose 1-phosphate + UDP-D-galactose(2-) in the cytosol. UDPglucose-Hexose-1-Phosphate Uridylyltransferase (EC 2.7.7.12), no gene assigned.
- D-Glucose 1-phosphate + H+ + UTP ⇌ Diphosphate + UDPglucose in the cytosol. UTP-Glucose-1-Phosphate Uridylyltransferase (EC 2.7.7.9), encoded by UCE_RS12430.
- D-Tagatose 1,6-biphosphate ⇌ Dihydroxyacetone phosphate + Glyceraldehyde 3-phosphate in the cytosol. Tagatose-bisphosphate aldolase (EC 4.1.2.40), encoded by UCE_RS12715 or UCE_RS07650.

Genes: UCE_RS12845, UCE_RS12840, UCE_RS09515, UCE_RS17480, UCE_RS09525, UCE_RS12430, UCE_RS12705, UCE_RS12715, UCE_RS07650, UCE_RS14450, UCE_RS07400, UCE_RS17485, UCE_RS09520